fatty acid elongation -- saturated in an organism or community that the file does not name
Subsystem of Cecum.out.p_ctg.gfa.seq.fa.len.circular.fa.120 (ParkinsonLab/ChickenGIT_modeling), a genome-scale metabolic model of an organism or community that the file does not name. It holds 50 reactions and 5 genes.

1. Dodecanoyl-[acyl-carrier protein]:malonyl-CoA C-acyltransferase(decarboxylating, oxoacyl- and enoyl-reducing) (rxn05324_c0), EC 2.3.1.85, 2.3.1.86
   H+ + NADH + (2E)-Dodecenoyl-[acp] → NAD + Dodecanoyl-ACP  (cytosol)
   Genes: Cecum_out_p_ctg_gfa_seq_fa_len_circular__190660_189896 or Cecum_out_p_ctg_gfa_seq_fa_len_circular__73314_72046

2. dodecanoyl-[acyl-carrier-protein]:malonyl-[acyl-carrier-protein] C-acyltransferase (decarboxylating) (rxn05345_c0), EC 2.3.1.179, 2.3.1.41
   H+ + Dodecanoyl-ACP + Malonyl-acyl-carrierprotein- → CO2 + 3-oxotetradecanoyl-acp + ACP  (cytosol)
   Genes: Cecum_out_p_ctg_gfa_seq_fa_len_circular__195841_194612 or Cecum_out_p_ctg_gfa_seq_fa_len_circular__198476_197550 or Cecum_out_p_ctg_gfa_seq_fa_len_circular__73314_72046

3. (3R)-3-Hydroxybutanoyl-[acyl-carrier-protein] hydro-lyase (rxn05329_c0), EC 4.2.1.59, 4.2.1.58, 4.2.1.60, 4.2.1.61
   (R)-3-Hydroxybutanoyl-[acyl-carrier protein] → H2O + But-2-enoyl-[acyl-carrier protein]  (cytosol)

4. Butyryl-[acyl-carrier protein]:malonyl-CoA C-acyltransferase(decarboxylating, oxoacyl- and enoyl-reducing) (rxn05322_c0), EC 2.3.1.85, 2.3.1.86
   H+ + NADH + But-2-enoyl-[acyl-carrier protein] → NAD + Butyryl-ACP  (cytosol)
   Genes: Cecum_out_p_ctg_gfa_seq_fa_len_circular__190660_189896 or Cecum_out_p_ctg_gfa_seq_fa_len_circular__73314_72046

5. butyryl-[acyl-carrier protein]:malonyl-[acyl-carrier-protein] C-acyltransferase (decarboxylating) (rxn05346_c0), EC 2.3.1.179, 2.3.1.41
   H+ + Butyryl-ACP + Malonyl-acyl-carrierprotein- → CO2 + 3-Oxohexanoyl-[acp] + ACP  (cytosol)
   Genes: Cecum_out_p_ctg_gfa_seq_fa_len_circular__195841_194612 or Cecum_out_p_ctg_gfa_seq_fa_len_circular__198476_197550 or Cecum_out_p_ctg_gfa_seq_fa_len_circular__73314_72046

6. 3-hydroxyacyl-[acyl-carrier-protein] dehydratase (n-C4:0) (rxn07981_c0), EC 4.2.1.59, 4.2.1.58, 4.2.1.60, 4.2.1.61
   (R)-3-Hydroxyacyl-[acyl-carrier protein] ⇌ H2O + But-2-enoyl-[acyl-carrier protein]  (cytosol)

7. (3R)-3-Hydroxybutanoyl-[acyl-carrier-protein] hydro-lyase (rxn05330_c0), EC 2.3.1.85, 2.3.1.86
   D-3-Hydroxyhexanoyl-[acp] ⇌ H2O + (2E)-Hexenoyl-[acp]  (cytosol)
   Genes: Cecum_out_p_ctg_gfa_seq_fa_len_circular__73314_72046

8. Hexanoyl-[acyl-carrier protein]:malonyl-CoA C-acyltransferase(decarboxylating, oxoacyl- and enoyl-reducing) (rxn05326_c0), EC 2.3.1.85, 2.3.1.86
   H+ + NADH + (2E)-Hexenoyl-[acp] → NAD + Hexanoyl-ACP  (cytosol)
   Genes: Cecum_out_p_ctg_gfa_seq_fa_len_circular__190660_189896 or Cecum_out_p_ctg_gfa_seq_fa_len_circular__73314_72046

9. hexanoyl-[acyl-carrier protein]:malonyl-[acyl-carrier-protein] C-acyltransferase (decarboxylating) (rxn05350_c0), EC 2.3.1.179, 2.3.1.41
   H+ + Hexanoyl-ACP + Malonyl-acyl-carrierprotein- → CO2 + 3-oxooctanoyl-acp + ACP  (cytosol)
   Genes: Cecum_out_p_ctg_gfa_seq_fa_len_circular__195841_194612 or Cecum_out_p_ctg_gfa_seq_fa_len_circular__198476_197550 or Cecum_out_p_ctg_gfa_seq_fa_len_circular__73314_72046

10. Hexanoyl-[acyl-carrier protein]:oxoacyl- and enoyl-reducing and thioester-hydrolysing) (rxn05357_c0), EC 2.3.1.86, 2.3.1.85
   H+ + NADPH + (2E)-Hexenoyl-[acp] → NADP + Hexanoyl-ACP  (cytosol)
   Genes: Cecum_out_p_ctg_gfa_seq_fa_len_circular__190657_189911 or Cecum_out_p_ctg_gfa_seq_fa_len_circular__73314_72046

11. (3R)-3-Hydroxypalmitoyl-[acyl-carrier-protein] hydro-lyase (rxn05332_c0), EC 2.3.1.85, 2.3.1.86
   R-3-hydroxypalmitoyl-acyl-carrierprotein- ⇌ H2O + (2E)-Hexadecenoyl-[acp]  (cytosol)
   Genes: Cecum_out_p_ctg_gfa_seq_fa_len_circular__73314_72046

12. Hexadecanoyl-[acyl-carrier protein]:malonyl-CoA C-acyltransferase(decarboxylating, oxoacyl- and enoyl-reducing) (rxn05328_c0), EC 2.3.1.85, 2.3.1.86
   H+ + NADH + (2E)-Hexadecenoyl-[acp] → NAD + hexadecanoyl-acp  (cytosol)
   Genes: Cecum_out_p_ctg_gfa_seq_fa_len_circular__190660_189896 or Cecum_out_p_ctg_gfa_seq_fa_len_circular__73314_72046

13. trans hexadecenoyl-[acp] reductase (rxn08392_c0), EC 1.3.1.9
   H+ + NADH + (2E)-Hexadecenoyl-[acp] → NAD + Palmitoyl-ACP  (cytosol)
   Genes: Cecum_out_p_ctg_gfa_seq_fa_len_circular__190660_189896

14. 3-oxoacyl-[acyl-carrier-protein] synthase (n-C18:0) (rxn08001_c0), EC 2.3.1.179, 2.3.1.41
   H+ + Malonyl-acyl-carrierprotein- + Palmitoyl-ACP → CO2 + ACP + 3-Oxooctadecanoyl-[acyl-carrier protein]  (cytosol)
   Genes: Cecum_out_p_ctg_gfa_seq_fa_len_circular__195841_194612

15. trans hexadecenoyl-[acp] reductase (NADPH, B-specific) (rxn08393_c0), EC 1.3.1.10, 1.3.1.104, 1.3.1.39
   H+ + NADPH + (2E)-Hexadecenoyl-[acp] ⇌ NADP + Palmitoyl-ACP  (cytosol)
   Genes: Cecum_out_p_ctg_gfa_seq_fa_len_circular__190657_189911

16. (3R)-3-Hydroxybutanoyl-[acyl-carrier-protein] hydro-lyase (rxn05333_c0), EC 2.3.1.85, 2.3.1.86
   (R)-3-Hydroxydecanoyl-[acyl-carrier protein] ⇌ H2O + (2E)-Decenoyl-[acp]  (cytosol)
   Genes: Cecum_out_p_ctg_gfa_seq_fa_len_circular__73314_72046

17. Decanoyl-[acyl-carrier protein]:malonyl-CoA C-acyltransferase(decarboxylating, oxoacyl- and enoyl-reducing) (rxn05327_c0), EC 2.3.1.85, 2.3.1.86
   H+ + NADH + (2E)-Decenoyl-[acp] → NAD + Decanoyl-ACP  (cytosol)
   Genes: Cecum_out_p_ctg_gfa_seq_fa_len_circular__190660_189896 or Cecum_out_p_ctg_gfa_seq_fa_len_circular__73314_72046

18. Decanoyl-[acyl-carrier protein]:malonyl-[acyl-carrier-protein] C-acyltransferase (decarboxylating) (rxn05348_c0), EC 2.3.1.179, 2.3.1.41
   H+ + Decanoyl-ACP + Malonyl-acyl-carrierprotein- → CO2 + 3-oxododecanoyl-acp + ACP  (cytosol)
   Genes: Cecum_out_p_ctg_gfa_seq_fa_len_circular__195841_194612 or Cecum_out_p_ctg_gfa_seq_fa_len_circular__198476_197550 or Cecum_out_p_ctg_gfa_seq_fa_len_circular__73314_72046

19. (3R)-3-Hydroxybutanoyl-[acyl-carrier-protein] hydro-lyase (rxn05334_c0), EC 2.3.1.85, 2.3.1.86
   (R)-3-Hydroxyoctanoyl-[acyl-carrier protein] → H2O + (2E)-Octenoyl-[acp]  (cytosol)
   Genes: Cecum_out_p_ctg_gfa_seq_fa_len_circular__73314_72046

20. Octanoyl-[acyl-carrier protein]:malonyl-CoA C-acyltransferase(decarboxylating, oxoacyl- and enoyl-reducing) (rxn05325_c0), EC 2.3.1.85, 2.3.1.86
   H+ + NADH + (2E)-Octenoyl-[acp] → NAD + Octanoyl-ACP  (cytosol)
   Genes: Cecum_out_p_ctg_gfa_seq_fa_len_circular__190660_189896 or Cecum_out_p_ctg_gfa_seq_fa_len_circular__73314_72046

21. Octanoyl-[acyl-carrier protein]:malonyl-[acyl-carrier-protein] C-acyltransferase (decarboxylating) (rxn05343_c0), EC 2.3.1.179, 2.3.1.41
   H+ + Octanoyl-ACP + Malonyl-acyl-carrierprotein- → CO2 + 3-oxodecanoyl-acp + ACP  (cytosol)
   Genes: Cecum_out_p_ctg_gfa_seq_fa_len_circular__195841_194612 or Cecum_out_p_ctg_gfa_seq_fa_len_circular__198476_197550 or Cecum_out_p_ctg_gfa_seq_fa_len_circular__73314_72046

22. Octanoyl-[acyl-carrier protein]:malonyl-CoA C-acyltransferase(decarboxylating, oxoacyl- and enoyl-reducing and thioester-hydrolysing) (rxn05352_c0), EC 2.3.1.86, 2.3.1.85
   H+ + NADPH + (2E)-Octenoyl-[acp] → NADP + Octanoyl-ACP  (cytosol)
   Genes: Cecum_out_p_ctg_gfa_seq_fa_len_circular__190657_189911 or Cecum_out_p_ctg_gfa_seq_fa_len_circular__73314_72046

23. (3R)-3-Hydroxypalmitoyl-[acyl-carrier-protein] hydro-lyase (rxn05335_c0), EC 2.3.1.85, 2.3.1.86
   HMA ⇌ H2O + (2E)-Tetradecenoyl-[acp]  (cytosol)
   Genes: Cecum_out_p_ctg_gfa_seq_fa_len_circular__73314_72046

24. Tetradecanoyl-[acyl-carrier protein]:malonyl-CoA C-acyltransferase(decarboxylating, oxoacyl- and enoyl-reducing) (rxn05323_c0), EC 2.3.1.85, 2.3.1.86
   H+ + NADH + (2E)-Tetradecenoyl-[acp] → NAD + Myristoyl-ACP  (cytosol)
   Genes: Cecum_out_p_ctg_gfa_seq_fa_len_circular__190660_189896 or Cecum_out_p_ctg_gfa_seq_fa_len_circular__73314_72046

25. Tetradecanoyl-[acyl-carrier protein]:malonyl-[acyl-carrier-protein] C-acyltransferase (decarboxylating) (rxn05344_c0), EC 2.3.1.179, 2.3.1.41
   H+ + Myristoyl-ACP + Malonyl-acyl-carrierprotein- → CO2 + 3-oxohexadecanoyl-acp + ACP  (cytosol)
   Genes: Cecum_out_p_ctg_gfa_seq_fa_len_circular__195841_194612 or Cecum_out_p_ctg_gfa_seq_fa_len_circular__198476_197550 or Cecum_out_p_ctg_gfa_seq_fa_len_circular__73314_72046

26. Dodecanoyl-[acyl-carrier protein]: malonyl-CoA C-acyltransferase(decarboxylating, oxoacyl- and enoyl-reducing and thioester-hydrolysing) (rxn05355_c0), EC 2.3.1.86, 2.3.1.85
   H+ + NADPH + (2E)-Dodecenoyl-[acp] → NADP + Dodecanoyl-ACP  (cytosol)
   Genes: Cecum_out_p_ctg_gfa_seq_fa_len_circular__190657_189911 or Cecum_out_p_ctg_gfa_seq_fa_len_circular__73314_72046

27. acyl-[acyl-carrier-protein]:NAD+ oxidoreductase (rxn05994_c0), EC 1.3.1.9
   H+ + NADH + trans-2,3-Dehydroacyl-[acyl-carrier protein] → NAD + Acyl-[acyl-carrier protein]  (cytosol)
   Genes: Cecum_out_p_ctg_gfa_seq_fa_len_circular__190660_189896

28. Acyl-[acyl-carrier protein]:NADP+ oxidoreductase (A-specific) (rxn05995_c0), EC 1.3.1.10, 1.3.1.104, 1.3.1.39
   H+ + NADPH + trans-2,3-Dehydroacyl-[acyl-carrier protein] → NADP + Acyl-[acyl-carrier protein]  (cytosol)
   Genes: Cecum_out_p_ctg_gfa_seq_fa_len_circular__190657_189911

29. (3R)-3-Hydroxypalmitoyl-[acyl-carrier protein] hydro-lyase (rxn06698_c0), EC 4.2.1.59, 4.2.1.58, 4.2.1.60, 4.2.1.61
   R-3-hydroxypalmitoyl-acyl-carrierprotein- ⇌ H2O + 2-Hexadecenoyl-[acyl-carrier protein]  (cytosol)

30. rxn07579 (rxn07579_c0), EC 1.3.1.9
   H+ + NADH + (2E)-Octadecenoyl-[acp] → NAD + Stearoyl-[acyl-carrier protein]  (cytosol)
   Genes: Cecum_out_p_ctg_gfa_seq_fa_len_circular__190660_189896

31. 3-hydroxyacyl-[acyl-carrier-protein] dehydratase (n-C12:1) (rxn07976_c0), EC 4.2.1.59, 4.2.1.58, 4.2.1.60, 4.2.1.61
   (R)-3-hydroxy-cis-dodec-5-enoyl-[acyl-carrier protein] → H2O + trans-3-cis-5-dodecenoyl-[acyl-carrier protein]  (cytosol)

32. enoyl-[acyl-carrier-protein] reductase (NADH) (n-C12:1) (rxn08386_c0), EC 1.3.1.9
   H+ + NADH + trans-3-cis-5-dodecenoyl-[acyl-carrier protein] ⇌ NAD + cis-dodec-5-enoyl-[acyl-carrier protein]  (cytosol)
   Genes: Cecum_out_p_ctg_gfa_seq_fa_len_circular__190660_189896

33. 3-oxoacyl-[acyl-carrier-protein] synthase (n-C14:1) (rxn07998_c0), EC 2.3.1.179, 2.3.1.41
   H+ + Malonyl-acyl-carrierprotein- + cis-dodec-5-enoyl-[acyl-carrier protein] → CO2 + ACP + 3-oxo-cis-myristol-7-eoyl-[acyl-carrier protein]  (cytosol)
   Genes: Cecum_out_p_ctg_gfa_seq_fa_len_circular__195841_194612

34. 3-hydroxyacyl-[acyl-carrier-protein] dehydratase (n-C14:1) (rxn07977_c0), EC 4.2.1.59, 4.2.1.58, 4.2.1.60, 4.2.1.61
   (R)-3-hydroxy-cis-myristol-7-eoyl-[acyl-carrier protein] → H2O + trans-3-cis-7-myristoleoyl-[acyl-carrier protein]  (cytosol)

35. enoyl-[acyl-carrier-protein] reductase (NADH) (n-C14:1) (rxn08390_c0), EC 1.3.1.9
   H+ + NADH + trans-3-cis-7-myristoleoyl-[acyl-carrier protein] ⇌ NAD + Tetradecenoyl-ACP  (cytosol)
   Genes: Cecum_out_p_ctg_gfa_seq_fa_len_circular__190660_189896

36. 3-oxoacyl-[acyl-carrier-protein] synthase (n-C16:1) (rxn08000_c0), EC 2.3.1.179, 2.3.1.41
   H+ + Malonyl-acyl-carrierprotein- + Tetradecenoyl-ACP → CO2 + ACP + 3-oxo-cis-palm-9-eoyl-[acyl-carrier protein]  (cytosol)
   Genes: Cecum_out_p_ctg_gfa_seq_fa_len_circular__195841_194612

37. 3-hydroxyacyl-[acyl-carrier-protein] dehydratase (n-C16:1) (rxn07978_c0), EC 4.2.1.59, 4.2.1.58, 4.2.1.60, 4.2.1.61
   (R)-3-hydroxy-cis-palm-9-eoyl-[acyl-carrier protein] → H2O + trans-3-cis-9-palmitoleoyl-[acyl-carrier protein]  (cytosol)

38. enoyl-[acyl-carrier-protein] reductase (NADH) (n-C16:1) (rxn08394_c0), EC 1.3.1.9
   H+ + NADH + trans-3-cis-9-palmitoleoyl-[acyl-carrier protein] ⇌ NAD + Hexadecenoyl-ACP  (cytosol)
   Genes: Cecum_out_p_ctg_gfa_seq_fa_len_circular__190660_189896

39. 3-oxoacyl-[acyl-carrier-protein] synthase (n-C18:1) (rxn08002_c0), EC 2.3.1.179, 2.3.1.41
   H+ + Malonyl-acyl-carrierprotein- + Hexadecenoyl-ACP → CO2 + ACP + 3-oxo-cis-vacc-11-enoyl-[acyl-carrier protein]  (cytosol)
   Genes: Cecum_out_p_ctg_gfa_seq_fa_len_circular__195841_194612

40. 3-hydroxyacyl-[acyl-carrier-protein] dehydratase (n-C18:0) (rxn07979_c0), EC 4.2.1.59, 4.2.1.58, 4.2.1.60, 4.2.1.61
   R-3-Hydroxyoctadecanoyl-acyl-carrierprotein- → H2O + trans-octadec-2-enoyl-[acyl-carrier protein]  (cytosol)

41. 3-hydroxyacyl-[acyl-carrier-protein] dehydratase (n-C18:1) (rxn07980_c0), EC 4.2.1.59, 4.2.1.58, 4.2.1.60, 4.2.1.61
   (R)-3-hydroxy-cis-vacc-11-enoyl-[acyl-carrier protein] → H2O + trans-3-cis-11-vacceoyl-[acyl-carrier protein]  (cytosol)

42. enoyl-[acyl-carrier-protein] reductase (NADH) (n-C18:1) (rxn08398_c0), EC 1.3.1.9
   H+ + NADH + trans-3-cis-11-vacceoyl-[acyl-carrier protein] ⇌ NAD + Octadecenoyl-ACP  (cytosol)
   Genes: Cecum_out_p_ctg_gfa_seq_fa_len_circular__190660_189896

43. 3-oxoacyl-[acyl-carrier-protein] synthase (n-C12:1) (rxn07997_c0), EC 2.3.1.179, 2.3.1.41
   H+ + Malonyl-acyl-carrierprotein- + cis-dec-3-enoyl-[acyl-carrier protein] → CO2 + ACP + 3-oxo-cis-dodec-5-enoyl-[acyl-carrier protein]  (cytosol)
   Genes: Cecum_out_p_ctg_gfa_seq_fa_len_circular__195841_194612

44. b-ketoacyl synthetase (Iso-C14:0) (rxn13667_c0), EC 2.3.1.179, 2.3.1.41
   12 H+ + 8 NADPH + 4 Malonyl-acyl-carrierprotein- + Iso-C6:0 ACP → 4 H2O + 8 NADP + 4 CO2 + 4 ACP + Iso-C14:0 ACP  (cytosol)
   Genes: Cecum_out_p_ctg_gfa_seq_fa_len_circular__195841_194612

45. b-ketoacyl synthetase (Iso-C15:0) (rxn13668_c0), EC 2.3.1.179, 2.3.1.41
   12 H+ + 8 NADPH + 4 Malonyl-acyl-carrierprotein- + Iso-C7:0 ACP → 4 H2O + 8 NADP + 4 CO2 + 4 ACP + iso-C15:0 ACP  (cytosol)
   Genes: Cecum_out_p_ctg_gfa_seq_fa_len_circular__195841_194612

46. b-ketoacyl synthetase (C15:0) (rxn13669_c0), EC 2.3.1.179, 2.3.1.41
   15 H+ + 10 NADPH + 5 Malonyl-acyl-carrierprotein- + Fatty Acid (n-C5:0 ACP) → 5 H2O + 10 NADP + 5 CO2 + 5 ACP + pentadecanoyl-ACP (n-C15:0ACP)  (cytosol)
   Genes: Cecum_out_p_ctg_gfa_seq_fa_len_circular__195841_194612

47. b-ketoacyl synthetase (Iso-C16:0) (rxn13671_c0), EC 2.3.1.179, 2.3.1.41
   15 H+ + 10 NADPH + 5 Malonyl-acyl-carrierprotein- + Iso-C6:0 ACP → 5 H2O + 10 NADP + 5 CO2 + 5 ACP + Iso-C16:0 ACP  (cytosol)
   Genes: Cecum_out_p_ctg_gfa_seq_fa_len_circular__195841_194612

48. b-ketoacyl synthetase (C17:0) (rxn13673_c0), EC 2.3.1.179, 2.3.1.41
   18 H+ + 12 NADPH + 6 Malonyl-acyl-carrierprotein- + Fatty Acid (n-C5:0 ACP) → 6 H2O + 12 NADP + 6 CO2 + 6 ACP + heptadecanoyl-ACP (n-C17:0ACP)  (cytosol)
   Genes: Cecum_out_p_ctg_gfa_seq_fa_len_circular__195841_194612

49. MALONYL-ACPDECARBOX-RXN (rxn27984_c0), EC 2.3.1.179, 2.3.1.41
   H+ + Malonyl-acyl-carrierprotein- → CO2 + Acetyl-ACP  (cytosol)
   Genes: Cecum_out_p_ctg_gfa_seq_fa_len_circular__195841_194612

50. Acyl-[acyl-carrier-protein]:malonyl-[acyl-carrier-protein] C-acyltransferase (decarboxylating) (rxn05347_c0), EC 2.3.1.179, 2.3.1.41
   H+ + Malonyl-acyl-carrierprotein- + Acetyl-ACP → CO2 + Acetoacetyl-ACP + ACP  (cytosol)
   Genes: Cecum_out_p_ctg_gfa_seq_fa_len_circular__195841_194612 or Cecum_out_p_ctg_gfa_seq_fa_len_circular__198476_197550 or Cecum_out_p_ctg_gfa_seq_fa_len_circular__73314_72046

Genes: Cecum_out_p_ctg_gfa_seq_fa_len_circular__190660_189896, Cecum_out_p_ctg_gfa_seq_fa_len_circular__73314_72046, Cecum_out_p_ctg_gfa_seq_fa_len_circular__195841_194612, Cecum_out_p_ctg_gfa_seq_fa_len_circular__198476_197550, Cecum_out_p_ctg_gfa_seq_fa_len_circular__190657_189911